blankName (saracardoso/Metabolic_Models): Fatty acid biosynthesis (even-chain)
Organism: Homo sapiens
30 reactions and 6 genes.

1. MAR02152, EC 2.3.1.85, 2.3.1.179
   acetyl-[ACP] + H+ + malonyl-[ACP] -> [ACP] + acetoacetyl-[ACP] + CO2  (cytosol)
   Genes: OXSM or FASN
   Evidence: PMID 11750882, 4452359, 6137188, 7567999, 7834997, 8962082

2. MAR02153, EC 2.3.1.85, 2.3.1.86, 1.1.1.100
   acetoacetyl-[ACP] + H+ + NADPH -> (R)-3-hydroxybutanoyl-[ACP] + NADP+  (cytosol)
   Genes: FASN
   Evidence: PMID 11750882, 4452359, 6137188, 7567999, 7834997, 8962082

3. MAR02154, EC 2.3.1.85, 4.2.1.59
   (R)-3-hydroxybutanoyl-[ACP] -> but-2-enoyl-[ACP] + H2O  (cytosol)
   Genes: FASN
   Evidence: PMID 6137188, 8962082

4. MAR02155, EC 2.1.3.85, 1.3.1.39
   but-2-enoyl-[ACP] + H+ + NADPH -> butyryl-[ACP] + NADP+  (cytosol)
   Genes: PECR or MECR or FASN

5. MAR02156, EC 2.3.1.85, 2.3.1.41, 2.3.1.179
   butyryl-[ACP] + H+ + malonyl-[ACP] -> [ACP] + 3-oxohexanoyl-[ACP] + CO2  (cytosol)
   Genes: OXSM or FASN
   Evidence: PMID 11750882, 4452359, 6137188, 7567999, 7834997, 8962082

6. MAR02157, EC 2.3.1.85, 2.3.1.86, 1.1.1.100
   3-oxohexanoyl-[ACP] + H+ + NADPH -> D-3-hydroxyhexanoyl-[ACP] + NADP+  (cytosol)
   Genes: FASN
   Evidence: PMID 11750882, 4452359, 6137188, 7567999, 7834997, 8962082

7. MAR02158, EC 2.3.1.85, 4.2.1.59
   D-3-hydroxyhexanoyl-[ACP] -> (2E)-hexenoyl-[ACP] + H2O  (cytosol)
   Genes: FASN
   Evidence: PMID 7567999

8. MAR02159, EC 2.3.1.85, 1.3.1.39
   (2E)-hexenoyl-[ACP] + H+ + NADPH -> hexanoyl-[ACP] + NADP+  (cytosol)
   Genes: FASN
   Evidence: PMID 7567999

9. MAR02160, EC 2.3.1.85, 2.3.1.41, 2.3.1.179
   H+ + hexanoyl-[ACP] + malonyl-[ACP] -> [ACP] + 3-oxooctanoyl-[ACP] + CO2  (cytosol)
   Genes: OXSM or FASN
   Evidence: PMID 11750882, 4452359, 6137188, 7567999, 7834997, 8962082

10. MAR02161, EC 2.3.1.85, 2.3.1.86, 1.1.1.100
   3-oxooctanoyl-[ACP] + H+ + NADPH -> (R)-3-hydroxyoctanoyl-[ACP] + NADP+  (cytosol)
   Genes: FASN
   Evidence: PMID 11750882, 4452359, 6137188, 7567999, 7834997, 8962082

11. MAR02162, EC 2.3.1.85, 4.2.1.59
   (R)-3-hydroxyoctanoyl-[ACP] -> (2E)-octenoyl-[ACP] + H2O  (cytosol)
   Genes: FASN
   Evidence: PMID 7567999

12. MAR02163, EC 2.3.1.85, 1.3.1.39
   (2E)-octenoyl-[ACP] + H+ + NADPH -> NADP+ + octanoyl-[ACP]  (cytosol)
   Genes: FASN
   Evidence: PMID 7567999

13. MAR02164, EC 2.3.1.85, 2.3.1.41, 2.3.1.179
   H+ + malonyl-[ACP] + octanoyl-[ACP] -> [ACP] + 3-oxodecanoyl-[ACP] + CO2  (cytosol)
   Genes: OXSM or FASN
   Evidence: PMID 11750882, 4452359, 6137188, 7567999, 7834997, 8962082

14. MAR02165, EC 2.3.1.85, 2.3.1.86, 1.1.1.100
   3-oxodecanoyl-[ACP] + H+ + NADPH -> (R)-3-hydroxydecanoyl-[ACP] + NADP+  (cytosol)
   Genes: FASN
   Evidence: PMID 11750882, 4452359, 6137188, 7567999, 7834997, 8962082

15. MAR02166, EC 2.3.1.85, 4.2.1.59
   (R)-3-hydroxydecanoyl-[ACP] -> (2E)-decenoyl-[ACP] + H2O  (cytosol)
   Genes: FASN
   Evidence: PMID 7567999

16. MAR02167, EC 2.3.1.85, 1.3.1.39
   (2E)-decenoyl-[ACP] + H+ + NADPH -> decanoyl-[ACP] + NADP+  (cytosol)
   Genes: FASN
   Evidence: PMID 7567999

17. MAR02168, EC 2.3.1.85, 2.3.1.41, 2.3.1.179
   decanoyl-[ACP] + H+ + malonyl-[ACP] -> [ACP] + 3-oxododecanoyl-[ACP] + CO2  (cytosol)
   Genes: OXSM or FASN
   Evidence: PMID 11750882, 4452359, 6137188, 7567999, 7834997, 8962082

18. MAR02169, EC 2.3.1.85, 2.3.1.86, 1.1.1.100
   3-oxododecanoyl-[ACP] + H+ + NADPH -> D-3-hydroxydodecanoyl-[ACP] + NADP+  (cytosol)
   Genes: FASN
   Evidence: PMID 11750882, 4452359, 6137188, 7567999, 7834997, 8962082

19. MAR02170, EC 2.3.1.85, 4.2.1.59
   D-3-hydroxydodecanoyl-[ACP] -> (2E)-dodecenoyl-[ACP] + H2O  (cytosol)
   Genes: FASN
   Evidence: PMID 7567999

20. MAR02171, EC 2.3.1.85, 1.3.1.39
   (2E)-dodecenoyl-[ACP] + H+ + NADPH -> dodecanoyl-[ACP] + NADP+  (cytosol)
   Genes: FASN
   Evidence: PMID 7567999

21. MAR02173, EC 2.3.1.85, 2.3.1.41, 2.3.1.179
   dodecanoyl-[ACP] + H+ + malonyl-[ACP] -> [ACP] + 3-oxotetradecanoyl-[ACP] + CO2  (cytosol)
   Genes: OXSM or FASN
   Evidence: PMID 11750882, 4452359, 6137188, 7567999, 7834997, 8962082

22. MAR02174, EC 2.3.1.85, 2.3.1.86, 1.1.1.100
   3-oxotetradecanoyl-[ACP] + H+ + NADPH -> HMA + NADP+  (cytosol)
   Genes: FASN
   Evidence: PMID 11750882, 4452359, 6137188, 7567999, 7834997, 8962082

23. MAR02175, EC 2.3.1.85, 4.2.1.59
   HMA -> (2E)-tetradecenoyl-[ACP] + H2O  (cytosol)
   Genes: FASN
   Evidence: PMID 7567999

24. MAR02176, EC 2.3.1.85, 1.3.1.39
   (2E)-tetradecenoyl-[ACP] + H+ + NADPH -> NADP+ + tetradecanoyl-[ACP]  (cytosol)
   Genes: FASN
   Evidence: PMID 7567999

25. MAR02178, EC 2.3.1.85, 2.3.1.41, 2.3.1.179
   H+ + malonyl-[ACP] + tetradecanoyl-[ACP] -> [ACP] + 3-oxohexadecanoyl-[ACP] + CO2  (cytosol)
   Genes: OXSM or FASN
   Evidence: PMID 11750882, 4452359, 6137188, 7567999, 7834997, 8962082

26. MAR02179, EC 2.3.1.85, 2.3.1.86, 1.1.1.100
   3-oxohexadecanoyl-[ACP] + H+ + NADPH -> (R)-3-hydroxypalmitoyl-[ACP] + NADP+  (cytosol)
   Genes: FASN
   Evidence: PMID 11750882, 4452359, 6137188, 7567999, 7834997, 8962082

27. MAR02180, EC 2.3.1.85, 4.2.1.59
   (R)-3-hydroxypalmitoyl-[ACP] -> (2E)-hexadecenoyl-[ACP] + H2O  (cytosol)
   Genes: FASN
   Evidence: PMID 7567999

28. MAR02181, EC 2.3.1.85, 1.3.1.39
   (2E)-hexadecenoyl-[ACP] + H+ + NADPH -> hexadecanoyl-[ACP] + NADP+  (cytosol)
   Genes: FASN
   Evidence: PMID 7567999

29. MAR04156, EC 6.4.1.2
   acetyl-CoA + ATP + HCO3- -> ADP + H+ + malonyl-CoA + Pi  (cytosol)
   Genes: ACACB or ACACA
   Evidence: PMID 7732023, 16854592, 18455495, 10677481, 16721829, 17126822, 235695, 24055, 6116153, 6116159, 6116163, 6138355, 7732023, 9099716

30. MAR04295, EC 6.4.1.2
   acetyl-CoA + ATP + HCO3- -> ADP + H+ + malonyl-CoA + Pi  (mitochondria)
   Genes: ACACB
   Evidence: PMID 10677481, 16721829, 17126822, 235695, 24055, 6116153, 6116159, 6116163, 6138355, 7732023, 9099716